Pentose and glucuronate interconversions in Actinosynnema mirum DSM 43827
Subsystem of KBase model GCF_000023245.1, a genome-scale metabolic model of Actinosynnema mirum DSM 43827. It holds 10 reactions and 10 genes.
The model file names no subsystems; reactions are grouped by the subsystem or pathway that their identifiers have in BiGG, VMH, KEGG or MetaCyc, so a group may be only a fragment of its pathway.

1. ATP:D-ribulose 5-phosphotransferase, EC 2.7.1.16, 2.7.1.47
   ATP + D-Ribulose <-> ADP + H+ + D-Ribulose5-phosphate  (cytosol)
   Genes: AMIR_RS09340

2. L-Arabinose aldose-ketose-isomerase, EC 5.3.1.4
   L-Arabinose <-> L-Ribulose  (cytosol)
   Genes: AMIR_RS09350

3. ATP:L-ribulose 5-phosphotransferase, EC 2.7.1.16
   ATP + L-Ribulose <-> ADP + H+ + L-ribulose-5-phosphate  (cytosol)
   Genes: AMIR_RS09340

4. L-ribulose-5-phosphate 4-epimerase, EC 5.1.3.4
   L-ribulose-5-phosphate <-> D-Xylulose5-phosphate  (cytosol)
   Genes: AMIR_RS09345

5. ATP:D-xylulose 5-phosphotransferase, EC 2.7.1.17
   ATP + D-Lyxulose <-> ADP + H+ + D-Xylulose5-phosphate  (cytosol)
   Genes: AMIR_RS09010

6. D-xylose aldose-ketose-isomerase, EC 5.3.1.5
   Xylose <-> D-Lyxulose  (cytosol)
   Genes: AMIR_RS09005

7. UTP:alpha-D-glucose-1-phosphate uridylyltransferase, EC 2.7.7.9
   UTP + Glucose-1-phosphate <-> PPi + UDP-glucose  (cytosol)
   Genes: AMIR_RS03145

8. 2,5-dioxopentanoate:NADP+ 5-oxidoreductase, EC 1.2.1.26, 1.2.1.3
   H2O + NADP + 2,5-Dioxopentanoate -> NADPH + 2-Oxoglutarate + 2 H+  (cytosol)
   Genes: AMIR_RS23475 and AMIR_RS07445

9. ATP:L-xylulose 1-phosphotransferase, EC 2.7.1.5
   ATP + L-Lyxulose <-> ADP + H+ + L-Xylulose 1-phosphate  (cytosol)
   Genes: AMIR_RS15240

10. D-Mannonate:NAD+ 5-oxidoreductase, EC 1.1.1.57
   NAD + D-Mannonate <-> NADH + H+ + D-Fructuronate  (cytosol)
   Genes: AMIR_RS25090